AGORA2 Pseudomonas aeruginosa PAO579: Propanoate metabolism
Organism: Pseudomonas aeruginosa PAO579
17 reactions and 37 genes.
Reactions are grouped by the subsystem they have in other AGORA2 strains.

1. 2-Hydroxybutyrate:NAD+ Oxidoreductase (2HBO), EC 1.1.1.27
   2-Hydroxybutyrate + NAD+ <=> 2-Oxobutanoate + H+ + NADH  (cytoplasm)
   Genes: A161_RS51970
   Rhea 36374; KEGG R01000; MetaNetX MNXR94796

2. Acetoacetyl Coenzyme A:Acetate Coa-Transferase (AACOAT), EC 6.2.1.16
   Acetoacetate + ATP + CoA => Acetoacetyl-CoA + AMP + Diphosphate  (cytoplasm)
   Genes: A161_RS40550 or WP_003113499.1 or A161_RS38545 or ((A161_RS40550 or A161_RS42305 or WP_003091643.1 or A161_RS44415 or WP_003091644.1 or A161_RS36575 or A161_RS44410 or WP_003103012.1 or A161_RS47240) and unknown gene)
   Rhea 16120; KEGG R01357; MetaNetX MNXR95136

3. (S)-Methylmalonyl-CoA hydrolase (MMCOAH)
   H2O + (S)-methylmalonyl-CoA(5-) <=> Methylmalonate + CoA + H+  (cytoplasm)
   Genes: A161_RS46650 or A161_RS55770 or A161_RS41250
   MetaNetX MNXR84987

4. 3-Oxopropanoate:NADP+ oxidoreductase (decarboxylating, CoA-acetylating) irreversible (MMSAD4i)
   CoA + 3-oxopropanoate + NADP+ => Acetyl-CoA + CO2 + NADPH  (cytoplasm)
   Genes: A161_RS29770

5. Malonyl CoA pyruvate carboxytransferase (MALCOAPYRCT)
   Malonyl-CoA + Pyruvate <=> Acetyl-CoA + Oxaloacetate  (cytoplasm)
   Genes: WP_003084569.1 or A161_RS30470
   MetaNetX MNXR14578

6. 2-Methylcitrate Synthase (MCITS), EC 2.3.3.5
   H2O + Oxaloacetate + Propanoyl-CoA => 2-methylcitrate(3-) + CoA + H+  (cytoplasm)
   Genes: A161_RS32455
   Rhea 23783; KEGG R00931; MetaNetX MNXR101417

7. 2-methylcitrate dehydratase (MCITD), EC 4.2.1.79
   2-methylcitrate(3-) => (Z)-but-2-ene-1,2,3-tricarboxylate + H2O  (cytoplasm)
   Genes: WP_003103059.1 or A161_RS32440 or A161_RS32450
   MetaNetX MNXR33677

8. 2-methylisocitrate dehydratase (MICITD), EC 4.2.1.99
   (Z)-but-2-ene-1,2,3-tricarboxylate + H2O => (2S,3R)-3-hydroxybutane-1,2,3-tricarboxylate  (cytoplasm)

9. methylisocitrate lyase (MCITL2), EC 4.1.3.30
   (2S,3R)-3-hydroxybutane-1,2,3-tricarboxylate <=> Pyruvate + Succinate  (cytoplasm)
   Genes: A161_RS32460 or WP_003103044.1
   MetaNetX MNXR3442

10. S 2 Methyl 3 oxopropanoyl CoA pyruvate carboxyltransferase (PYRCT)
   (S)-methylmalonyl-CoA(5-) + Pyruvate <=> Oxaloacetate + Propanoyl-CoA  (cytoplasm)
   Genes: WP_003084569.1 or A161_RS30470
   MetaNetX MNXR84576

11. Propanoyl-CoA:FAD 2,3-oxidoreductase (PPCOAOc)
   FAD + Propanoyl-CoA <=> FADH2 + acryloyl-CoA(4-)  (cytoplasm)
   Genes: A161_RS39790

12. Phosphate acetyltransferase (PTA2), EC 2.3.1.8
   phosphate + Propanoyl-CoA => CoA + Propanoyl phosphate  (cytoplasm)
   Genes: A161_RS32640 or WP_003114221.1
   MetaNetX MNXR4501

13. Propionate kinase (PPAKr), EC 2.7.2.1
   ADP + Propanoyl phosphate <=> ATP + Propionate  (cytoplasm)
   Genes: A161_RS32645 or WP_003085814.1
   MetaNetX MNXR4375

14. Acetate Coenzyme A Ligase (ADP-Forming) (ACCOAL), EC 6.2.1.13
   ATP + CoA + Propionate => ADP + phosphate + Propanoyl-CoA  (cytoplasm)
   Genes: (WP_003113911.1 or A161_RS32900 or A161_RS51770 or WP_003110260.1) and A161_RS45780
   MetaNetX MNXR95221

15. Acetyl Coenzyme A Synthase (Propionate) (ACS2), EC 6.2.1.17
   ATP + CoA + Propionate => AMP + Propanoyl-CoA + Diphosphate  (cytoplasm)
   Genes: A161_RS45780
   MetaNetX MNXR95222

16. 3-Oxopropanoate:NADP+ oxidoreductase (decarboxylating, CoA-acetylating) (MMSAD5)
   CoA + 3-oxopropanoate + NADP+ <=> H+ + Malonyl-CoA + NADPH  (cytoplasm)
   Genes: A161_RS43460 or A161_RS44460 or WP_003111187.1 or A161_RS29770
   MetaNetX MNXR8994

17. malonate-semialdehyde dehydrogenase (acetylating) (MMTSAD)
   2-methyl-3-oxopropanoate + CoA + NAD+ => H+ + (R)-methylmalonyl-CoA(5-) + NADH  (cytoplasm)
   Genes: A161_RS29770
   MetaNetX MNXR15324